# De Novo Triacylglycerol Biosynthesis TG(10:0/12:0/i-15:0) (SMP0108566, PW109608)

Organism: Bos taurus
Category: Metabolic

## Summary
A triglyceride (TG, triacylglycerol, TAG, or triacylglyceride) is an ester derived from glycerol and three fatty acids. Triglycerides are the main constituents of body fat in humans and other animals, as well as vegetable fat. They are also present in the blood to enable the bidirectional transference of adipose fat and blood glucose from the liver, and are a major component of human skin oils (Wikipedia). De novo biosynthesis of triglycerides is also known as the phosphatidic acid pathway, and it is mainly associated with the liver and adipose tissue. All membrane-localized enzymes are coloured dark green in the image. First, dihydroxyacetone phosphate (or glycerone phosphate) from glycolysis is used by the cytosolic enzyme glycerol-3-phosphate dehydrogenase [NAD(+)] to synthesize sn-glycerol 3-phosphate. Second, the mitochondrial outer membrane enzyme glycerol-3-phosphate acyltransferase esterifies an acyl-group to the sn-1 position of sn-glycerol 3-phosphate to form 1-acyl-sn-glycerol 3-phosphate (lysophosphatidic acid or LPA). The next three steps are localized to the endoplasmic reticulum membrane. The enzyme 1-acyl-sn-glycerol-3-phosphate acyltransferase converts LPA into phosphatidic acid (1,2-diacyl-sn-glycerol 3-phosphate) by esterifying an acyl-group to the sn-2 position of the glycerol backbone. Next, magnesium-dependent phosphatidate phosphatase catalyzes the conversion of phosphatidic acid into diacylglycerol. Last, the enzyme diacylglycerol O-acyltransferase synthesizes triacylglycerol from diacylglycerol and a fatty acyl-CoA.

## Reactions
1. NADH + Dihydroxyacetone phosphate + Hydrogen Ion => NAD + Glycerol 3-phosphate; catalysed by Glycerol-3-phosphate dehydrogenase [NAD(+)], cytoplasmic (GPD1)
2. Decanoyl-CoA + Glycerol 3-phosphate => Coenzyme A + LPA(10:0/0:0); catalysed by Dihydroxyacetone phosphate acyltransferase (GNPAT)
3. Transport: LPA(10:0/0:0) [Mitochondrial Outer Membrane] => LPA(10:0/0:0) [Endoplasmic Reticulum Membrane]
4. Lauroyl-CoA + LPA(10:0/0:0) => Coenzyme A + PA(10:0/12:0); catalysed by 1-acyl-sn-glycerol-3-phosphate acyltransferase alpha (AGPAT1)
5. PA(10:0/12:0) + Water => DG(10:0/12:0/0:0) + Phosphate; catalysed by Lipin 1 (LPIN1)
6. Isopentadecanoyl-CoA + DG(10:0/12:0/0:0) => Coenzyme A + TG(10:0/12:0/i-15:0); catalysed by Diacylglycerol O-acyltransferase 1 (DGAT1)

## Linked pathways
Glycolysis via Dihydroxyacetone phosphate

## Proteins
Glycerol-3-phosphate dehydrogenase [NAD(+)], cytoplasmic (GPD1, Q5EA88); Dihydroxyacetone phosphate acyltransferase (GNPAT, A4IF87); Lipin 1 (LPIN1, E1BPE8); Diacylglycerol O-acyltransferase 1 (DGAT1, Q8MK44); 1-acyl-sn-glycerol-3-phosphate acyltransferase alpha (AGPAT1, Q95JH2)

## Metabolites
Coenzyme A; DG(10:0/12:0/0:0); Decanoyl-CoA; Dihydroxyacetone phosphate; Glycerol 3-phosphate; Hydrogen Ion; Isopentadecanoyl-CoA; LPA(10:0/0:0); Lauroyl-CoA; NAD; NADH; PA(10:0/12:0); Phosphate; TG(10:0/12:0/i-15:0); Water